# De Novo Triacylglycerol Biosynthesis TG(i-19:0/a-21:0/i-20:0) (SMP0147410)

Organism: Mus musculus
Category: Metabolite Pathway / Metabolic

## Summary
A triglyceride (TG, triacylglycerol, TAG, or triacylglyceride) is an ester derived from glycerol and three fatty acids. Triglycerides are the main constituents of body fat in humans and other animals, as well as vegetable fat. They are also present in the blood to enable the bidirectional transference of adipose fat and blood glucose from the liver, and are a major component of human skin oils. (Wikipedia) De novo biosynthesis of triglycerides is also known as the phosphatidic acid pathway, and it is mainly associated with the liver and adipose tissue. All membrane-localized enzymes are coloured dark green in the image. First, dihydroxyacetone phosphate (or glycerone phosphate) from glycolysis is used by the cytosolic enzyme glycerol-3-phosphate dehydrogenase [NAD(+)] to synthesize sn-glycerol 3-phosphate. Second, the mitochondrial outer membrane enzyme glycerol-3-phosphate acyltransferase esterifies an acyl-group to the sn-1 position of sn-glycerol 3-phosphate to form 1-acyl-sn-glycerol 3-phosphate (lysophosphatidic acid or LPA). The next three steps are localized to the endoplasmic reticulum membrane. The enzyme 1-acyl-sn-glycerol-3-phosphate acyltransferase converts LPA into phosphatidic acid (1,2-diacyl-sn-glycerol 3-phosphate) by esterifying an acyl-group to the sn-2 position of the glycerol backbone. Next, magnesium-dependent phosphatidate phosphatase catalyzes the conversion of phosphatidic acid into diacylglycerol. Last, the enzyme diacylglycerol O-acyltransferase synthesizes triacylglycerol from diacylglycerol and a fatty acyl-CoA.

## Proteins
Glycerol-3-phosphate dehydrogenase [NAD(+)], cytoplasmic (Gpd1, P13707)

## Metabolites
Anteisoheneicosanoyl-CoA; Coenzyme A; DG(i-19:0/a-21:0/0:0); Dihydroxyacetone phosphate; Glycerol 3-phosphate; Hydrogen Ion; Isoeicosanoyl-CoA; Isononadecanoyl-CoA; LysoPA(i-19:0/0:0); NAD; NADH; PA(i-19:0/a-21:0); Phosphate; TG(i-19:0/a-21:0/i-20:0); Water

## Reactions among these elements
1. Dihydroxyacetone phosphate + NADH => Glycerol 3-phosphate + NAD; catalyst: Glycerol-3-phosphate dehydrogenase [NAD(+)], cytoplasmic (Gpd1)
2. Isononadecanoyl-CoA + Glycerol 3-phosphate => Coenzyme A + LysoPA(i-19:0/0:0); catalyst: Glycerol-3-phosphate acyltransferase (Gpam), glycerol-3-phosphate acyltransferase
3. LysoPA(i-19:0/0:0) + Anteisoheneicosanoyl-CoA => Coenzyme A + PA(i-19:0/a-21:0); catalyst: 1-Acyl-sn-glycerol-3-phosphate acyltransferase
4. PA(i-19:0/a-21:0) + Water => DG(i-19:0/a-21:0/0:0) + Phosphate; catalyst: Phosphatidate phosphatase
5. DG(i-19:0/a-21:0/0:0) + Isoeicosanoyl-CoA => TG(i-19:0/a-21:0/i-20:0) + Coenzyme A; catalyst: Diacylglycerol O-acyltransferase

## References
PMID 3027100, PMID 3755721, PMID 3015943, PMID 1721057, PMID 16682971, PMID 16141072, PMID 9299423, PMID 14656967, PMID 15367102, PMID 11792863, PMID 11138012, PMID 9789033